Biotin metabolism in Bacteroides thetaiotaomicron VPI-5482
Subsystem of BTH_with_gprs.xml~ (wbryant/incognito), a genome-scale metabolic model of Bacteroides thetaiotaomicron VPI-5482. It holds 11 reactions and 9 genes.
The model file names no subsystems; reactions are grouped by the subsystem or pathway that their identifiers have in BiGG, VMH, KEGG or MetaCyc, so a group may be only a fragment of its pathway.

1. biotin-[acetyl-CoA-carboxylase] ligase (BACCL), EC 6.2.1.11, 6.3.4.10, 6.3.4.11
   proton + ATP(4-) + Biotin → Diphosphate + Biotinyl-5'-AMP  (cytoplasm)
   Genes: BT_2238

2. holocarboxylase synthestase (biotin protein ligase) (BTNPL)
   Biotinyl-5'-AMP + Apocarboxylase (Lys residue) → proton + AMP + Holocarboxylase (biotin covalent bound to Lys residue of apoC)  (cytoplasm)
   Genes: BT_1450 or BT_1917

3. Malonyl-CoA condensation catalyzed by FabH (MALCOACD)
   proton + Malonyl-[acyl-carrier protein] + Malonyl-CoA methyl ester → Coenzyme A + 3-ketoglutaryl-ACP methyl ester + CO2  (cytoplasm)
   Genes: BT_0122 or BT_3834

4. 3-ketoacyl-ACP-reductase (FabG) (3OAACPR1)
   proton + Nicotinamide adenine dinucleotide phosphate - reduced + 3-ketoglutaryl-ACP methyl ester → Nicotinamide adenine dinucleotide phosphate + 3-hydroxyglutaryl-ACP methyl ester  (cytoplasm)
   Genes: BT_0409

5. 3-hydroxyacyl-ACP-dehydratase (FabZ) (3HACPR1)
   3-hydroxyglutaryl-ACP methyl ester → H2O + Enoylglutaryl-ACP methyl ester  (cytoplasm)
   Genes: BT_4206

6. Enoyl-ACP-reductase (FabI) (EACPR1)
   proton + Nicotinamide adenine dinucleotide phosphate - reduced + Enoylglutaryl-ACP methyl ester → Nicotinamide adenine dinucleotide phosphate + Glutaryl-ACP methyl ester  (cytoplasm)
   Genes: BT_4188

7. Glutaryl-ACP condensation catalyzed by FabB or FabF (GACPCD)
   proton + Malonyl-[acyl-carrier protein] + Glutaryl-ACP methyl ester → acyl carrier protein + 3-ketopimeloyl-ACP methyl ester + CO2  (cytoplasm)
   Genes: BT_3358

8. 3-ketoacyl-ACP-reductase (FabG) (3OAACPR2)
   proton + Nicotinamide adenine dinucleotide phosphate - reduced + 3-ketopimeloyl-ACP methyl ester → Nicotinamide adenine dinucleotide phosphate + 3-hydroxypimeloyl-ACP methyl ester  (cytoplasm)
   Genes: BT_0409

9. 3-hydroxyacyl-ACP-dehydratase (FabZ) (3HACPR2)
   3-hydroxypimeloyl-ACP methyl ester → H2O + Enoylpimeloyl-ACP methyl ester  (cytoplasm)
   Genes: BT_4206

10. Enoyl-ACP-reductase (FabI) (EACPR2)
   proton + Nicotinamide adenine dinucleotide phosphate - reduced + Enoylpimeloyl-ACP methyl ester → Nicotinamide adenine dinucleotide phosphate + Pimeloyl-ACP methyl ester  (cytoplasm)
   Genes: BT_4188

11. Cleavage of ester from pimeloyl-ACP methyl ester (BioH) (PMACPME)
   H2O + Pimeloyl-ACP methyl ester → proton + Pimeloyl-ACP + Methanol  (cytoplasm)

Genes: BT_4206, BT_0409, BT_2238, BT_1450, BT_1917, BT_4188, BT_3358, BT_0122, BT_3834